Alanine, aspartate and glutamate metabolism in Lactiplantibacillus plantarum
Subsystem of Lactobacillus plantarum strain Nizo2726 (Tjmoutinho/Lactobacillus), a genome-scale metabolic model of Lactiplantibacillus plantarum. It holds 14 reactions and 20 genes.
The model file names no subsystems; reactions are grouped by the subsystem or pathway that their identifiers have in BiGG, VMH, KEGG or MetaCyc, so a group may be only a fragment of its pathway.

reaction | equation | compartment | EC | gene rule | PMID
rxn00509_c: Succinate-semialdehyde:NADP+ oxidoreductase | H2O + NADP + 4-Oxobutanoate → NADPH + Succinate + 2 H+ | cytosol | 1.2.1.16, 1.2.1.79 | 1590_._206_._peg_._2408 | -
rxn00345_c: N-Acetyl-L-aspartate amidohydrolase | H2O + N-Acetyl-L-aspartate ⇌ Acetate + L-Aspartate | cytosol | 3.5.1.15 | 1590_._206_._peg_._1376 | -
rxn00416_c: L-aspartate:L-glutamine amido-ligase (AMP-forming) | H2O + ATP + L-Aspartate + L-Glutamine → PPi + AMP + L-Glutamate + 2 H+ + L-Asparagine | cytosol | 6.3.5.4 | 1590_._206_._peg_._1766 or 1590_._206_._peg_._2413 | -
rxn00187_c: L-Glutamate:ammonia ligase (ADP-forming) | ATP + NH3 + L-Glutamate → ADP + Phosphate + L-Glutamine + H+ | cytosol | 6.3.1.2 | 1590_._206_._peg_._216 | -
rxn00184_c: L-Glutamate:NADP+ oxidoreductase (deaminating) | H2O + NADP + L-Glutamate ⇌ NADPH + NH3 + 2-Oxoglutarate + H+ | cytosol | 1.4.1.3, 1.4.1.4 | 1590_._206_._peg_._1975 | -
rxn00260_c: L-Aspartate:2-oxoglutarate aminotransferase | 2-Oxoglutarate + L-Aspartate ⇌ L-Glutamate + Oxaloacetate | cytosol | 2.6.1.1 | 1590_._206_._peg_._1320 or 1590_._206_._peg_._1321 or 1590_._206_._peg_._1676 or 1590_._206_._peg_._2046 or 1590_._206_._peg_._356 or 1590_._206_._peg_._61 or 1590_._206_._peg_._63 | -
rxn00194_c: L-glutamate 1-carboxy-lyase (4-aminobutanoate-forming) | L-Glutamate + H+ → CO2 + GABA | cytosol | 4.1.1.15 | 1590_._206_._peg_._2123 | -
rxn00342_c: L-Asparagine amidohydrolase | H2O + L-Asparagine → NH3 + L-Aspartate | cytosol | 3.5.1.1, 3.5.1.38 | 1590_._206_._peg_._1274 | -
rxn00340_c: L-Aspartate:ammonia ligase (AMP-forming) | ATP + NH3 + L-Aspartate → PPi + AMP + 2 H+ + L-Asparagine | cytosol | 6.3.1.1, 6.3.5.4 | 1590_._206_._peg_._1745 | -
rxn01434_c: L-Citrulline:L-aspartate ligase (AMP-forming) | ATP + L-Aspartate + Citrulline ⇌ PPi + AMP + 2 H+ + L-Argininosuccinate | cytosol | 6.3.4.5 | 1590_._206_._peg_._556 | -
rxn00802_c: 2-(Nomega-L-arginino)succinate arginine-lyase (fumarate-forming) | L-Argininosuccinate ⇌ L-Arginine + Fumarate | cytosol | 4.3.2.1 | 1590_._206_._peg_._555 | -
rxn00347_c: L-Aspartate ammonia-lyase | L-Aspartate ⇌ NH3 + Fumarate | cytosol | 3.5.1.38, 4.3.1.1 | 1590_._206_._peg_._679 | -
rxn00508_c: Succinate-semialdehyde:NAD+ oxidoreductase | H2O + NAD + 4-Oxobutanoate → NADH + Succinate + 2 H+ | cytosol | 1.2.1.16, 1.2.1.24 | 1590_._206_._peg_._2408 | -
rxn00113_c: Carbon-dioxide:ammonia ligase (ADP-forming,carbamate-phosphorylating) | H2O + 2 ATP + CO2 + NH3 ⇌ 2 ADP + Phosphate + 3 H+ + Carbamoylphosphate | cytosol | 6.3.4.16, 6.3.4.16- | 1590_._206_._peg_._1163 | -

Genes: 1590_._206_._peg_._2408, 1590_._206_._peg_._1766, 1590_._206_._peg_._2413, 1590_._206_._peg_._555, 1590_._206_._peg_._1376, 1590_._206_._peg_._1745, 1590_._206_._peg_._216, 1590_._206_._peg_._1163, 1590_._206_._peg_._1975, 1590_._206_._peg_._1320, 1590_._206_._peg_._1321, 1590_._206_._peg_._1676, 1590_._206_._peg_._2046, 1590_._206_._peg_._356, 1590_._206_._peg_._61, 1590_._206_._peg_._63, 1590_._206_._peg_._2123, 1590_._206_._peg_._556, 1590_._206_._peg_._1274, 1590_._206_._peg_._679